One subsystem of AGORA2 Bacteroides sp D1, a genome-scale metabolic model of Bacteroides sp D1, version 2.01: 17 reactions and 36 genes.

reaction | equation | compartment | EC | gene rule | PMID
Hexosaminidase | N,N-diacetylchitobiose + Water ⇌ 2 N-acetyl-D-glucosamine | cytosol | 3.2.1.52 | (556258.5.peg.1565 and 556258.5.peg.1566) or 556258.5.peg.1810 or 556258.5.peg.183 or 556258.5.peg.304 or (556258.5.peg.3291 and 556258.5.peg.3292) or 556258.5.peg.3465 or 556258.5.peg.3517 or 556258.5.peg.3765 or 556258.5.peg.4450 | -
N-Acetylglucosamine 2-Epimerase | N-acetyl-D-glucosamine ⇌ N-acetyl-D-mannosamine | cytosol | 5.1.3.8 | 556258.5.peg.1542 or 556258.5.peg.1561 | -
N-acetylneuraminate synthase | N-acetyl-D-mannosamine + Water + Phosphoenolpyruvate → N-acetylneuraminate + hydrogenphosphate | cytosol | 2.5.1.56, 4.1.3.19 | 556258.5.peg.2730 | -
CMP Sialic Acid Synthase | N-acetylneuraminate + CTP → CMP-N-acetyl-beta-neuraminate(2-) + Diphosphate | cytosol | 2.7.7.43 | 556258.5.peg.2731 | -
UDP-N-acetyl-D-glucosamine 2-epimerase (Hydrolysis) | Water + UDP-N-acetyl-alpha-D-glucosamine(2-) ⇌ N-acetyl-D-mannosamine + proton + UDP | cytosol | 3.2.1.183, 5.1.3.14, 5.1.3.7 | 556258.5.peg.1099 or 556258.5.peg.2727 | -
N-Acetylglucosamine Kinase | N-acetyl-D-glucosamine + ATP → N-acetyl-D-glucosamine 6-phosphate(2-) + ADP + proton | cytosol | 2.7.1.59 | - | -
N-Acetylglucosamine-6-Phosphate Deacetylase | N-acetyl-D-glucosamine 6-phosphate(2-) + Water → Acetate + D-Glucosamine 6-phosphate | cytosol | 3.5.1.25 | 556258.5.peg.2034 or (556258.5.peg.2802 and 556258.5.peg.2803) | -
Glucosamine-6-Phosphate Deaminase | D-Glucosamine 6-phosphate + Water → D-Fructose 6-phosphate + Ammonium | cytosol | 3.5.99.6 | 556258.5.peg.1395 or 556258.5.peg.2035 or 556258.5.peg.3157 | -
Glutamine-Fructose-6-Phosphate Transaminase | D-Fructose 6-phosphate + L-glutamine → D-Glucosamine 6-phosphate + L-glutamate | cytosol | 2.6.1.16 | 556258.5.3715.peg | -
CDPglucose 4,6-hydro-lyase | CDPglucose → CDP-4-dehydro-6-deoxy-D-glucose + Water | cytosol | 4.2.1.45 | 556258.5.peg.2470 | -
UDP-N-Acetylglucosamine Diphosphorylase | N-Acetyl-D-glucosamine 1-phosphate + proton + UTP → Diphosphate + UDP-N-acetyl-alpha-D-glucosamine(2-) | cytosol | 2.7.7.23 | 556258.5.3748_5_4.peg | -
UDP-N-acetylglucosamine 2-epimerase | UDP-N-acetyl-alpha-D-glucosamine(2-) ⇌ UDP-N-acetyl-D-mannosamine | cytosol | 5.1.3.14 | 556258.5.peg.1099 or 556258.5.peg.2727 | -
beta-1,4-N-acetylmannosaminyltransferase | UDP-N-acetyl-D-mannosamine + Undecaprenyl diphospho N-acetyl-glucosamine ⇌ N-Acetyl-beta-D-mannosaminyl-1,4-N-acetyl-D- glucosaminyldiphosphoundecaprenol + proton + UDP | cytosol | 2.4.1.187 | 556258.5.peg.2878 | -
UDP-N-Acetylglucosamine 4-Epimerase | UDP-N-acetyl-alpha-D-glucosamine(2-) ⇌ UDP-N-acetyl-D-galactosamine(2-) | cytosol | 5.1.3.7 | 556258.5.peg.1051 or 556258.5.peg.2471 or 556258.5.peg.2760 or 556258.5.peg.4268 | -
UDP-N-acetylglucosamine acyltransferase | (R)-3-Hydroxytetradecanoyl-[acyl-carrier protein] + UDP-N-acetyl-alpha-D-glucosamine(2-) ⇌ acyl carrier protein + UDP-3-O-(3-hydroxytetradecanoyl)-N-acetylglucosamine | cytosol | 2.3.1.129 | 556258.5.peg.132 or 556258.5.peg.1720 | -
UDP-N-acetylglucosamine 1-carboxyvinyltransferase (EC 2.5.1.7) | Phosphoenolpyruvate + UDP-N-acetyl-alpha-D-glucosamine(2-) ⇌ hydrogenphosphate + UDP-N-acetyl-3-O-(1-carboxyvinyl)-D-glucosamine | cytosol | 2.5.1.7 | 556258.5.peg.3335 | -
UDPgalactopyranose mutase | UDP-D-galactose(2-) → UDP-D-galacto-1,4-furanose | cytosol | 5.4.99.9 | 556258.5.peg.1497 or 556258.5.peg.2472 | -

Subsystem: Aminosugar metabolism